Lactobacillus tucceti DSM 20183 (Tjmoutinho/Lactobacillus): Fatty acid elongation
Organism: Companilactobacillus tucceti
13 reactions and 2 genes.
The model file names no subsystems; reactions are grouped by the subsystem or pathway that their identifiers have in BiGG, VMH, KEGG or MetaCyc, so a group may be only a fragment of its pathway.

1. (S)-3-Hydroxyhexadecanoyl-CoA:NAD+ oxidoreductase (rxn03239_c), EC 1.1.1.211, 1.1.1.35
   NAD + (S)-3-Hydroxyhexadecanoyl-CoA <=> NADH + H+ + 3-Oxopalmitoyl-CoA  (cytosol)
   Genes: 1423811_._3_._peg_._1570 or 1423811_._3_._peg_._1570

2. myristoyl-CoA:acetylCoA C-myristoyltransferase (rxn02804_c), EC 2.3.1.155, 2.3.1.16
   Acetyl-CoA + Myristoyl-CoA <=> CoA + 3-Oxopalmitoyl-CoA  (cytosol)
   Genes: 1423811_._3_._peg_._1563

3. Hexanoyl-CoA:acetyl-CoA C-acyltransferase (rxn03248_c), EC 2.3.1.16
   Acetyl-CoA + Hexanoyl-CoA <=> CoA + 3-Oxooctanoyl-CoA  (cytosol)
   Genes: 1423811_._3_._peg_._1563

4. (S)-Hydroxyoctanoyl-CoA:NAD+ oxidoreductase (rxn03246_c), EC 1.1.1.211, 1.1.1.35
   NAD + (S)-Hydroxyoctanoyl-CoA <=> NADH + H+ + 3-Oxooctanoyl-CoA  (cytosol)
   Genes: 1423811_._3_._peg_._1570 or 1423811_._3_._peg_._1570

5. (S)-3-Hydroxytetradecanoyl-CoA:NAD+ oxidoreductase (rxn06777_c), EC 1.1.1.211, 1.1.1.35
   NAD + (S)-3-Hydroxytetradecanoyl-CoA <=> NADH + H+ + 3-Oxotetradecanoyl-CoA  (cytosol)
   Genes: 1423811_._3_._peg_._1570 or 1423811_._3_._peg_._1570

6. Lauroyl-CoA:acetyl-CoA C-acyltransferase (rxn06510_c), EC 2.3.1.16
   Acetyl-CoA + Lauroyl-CoA <=> CoA + 3-Oxotetradecanoyl-CoA  (cytosol)
   Genes: 1423811_._3_._peg_._1563

7. (S)-Hydroxydecanoyl-CoA:NAD+ oxidoreductase (rxn03244_c), EC 1.1.1.211, 1.1.1.35
   NAD + (S)-Hydroxydecanoyl-CoA <=> NADH + H+ + 3-Oxodecanoyl-CoA  (cytosol)
   Genes: 1423811_._3_._peg_._1570 or 1423811_._3_._peg_._1570

8. Octanoyl-CoA:acetyl-CoA C-acyltransferase (rxn02680_c), EC 2.3.1.16
   Acetyl-CoA + Octanoyl-CoA <=> CoA + 3-Oxodecanoyl-CoA  (cytosol)
   Genes: 1423811_._3_._peg_._1563

9. Decanoyl-CoA:acetyl-CoA C-acyltransferase (rxn03243_c), EC 2.3.1.16
   Acetyl-CoA + Decanoyl-CoA <=> CoA + 3-Oxododecanoyl-CoA  (cytosol)
   Genes: 1423811_._3_._peg_._1563

10. (S)-3-Hydroxydodecanoyl-CoA:NAD+ oxidoreductase (rxn03242_c), EC 1.1.1.211, 1.1.1.35
   NAD + (S)-3-Hydroxydodecanoyl-CoA <=> NADH + H+ + 3-Oxododecanoyl-CoA  (cytosol)
   Genes: 1423811_._3_._peg_._1570 or 1423811_._3_._peg_._1570

11. (3S)-3-Hydroxyacyl-CoA:NAD+ oxidoreductase (rxn06037_c), EC 1.1.1.-, 1.1.1.211, 1.1.1.35
   NAD + (S)-3-Hydroxyacyl-CoA <=> NADH + H+ + 3-Oxoacyl-CoA  (cytosol)
   Genes: 1423811_._3_._peg_._1570

12. (S)-Hydroxyhexanoyl-CoA:NAD+ oxidoreductase (rxn03249_c), EC 1.1.1.211, 1.1.1.35
   NAD + (S)-Hydroxyhexanoyl-CoA <=> NADH + H+ + 3-Oxohexanoyl-CoA  (cytosol)
   Genes: 1423811_._3_._peg_._1570 or 1423811_._3_._peg_._1570

13. butanoyl-CoA:acetyl-CoA C-butanoyltransferase (rxn00874_c), EC 2.3.1.16, 2.3.1.9
   Acetyl-CoA + Butyryl-CoA <=> CoA + 3-Oxohexanoyl-CoA  (cytosol)
   Genes: 1423811_._3_._peg_._1563 or 1423811_._3_._peg_._1563

Genes: 1423811_._3_._peg_._1570, 1423811_._3_._peg_._1563